Cardiolipin Biosynthesis CL(i-14:0/a-15:0/i-18:0/i-12:0) (SMP0061377, PW062328)

Organism: Homo sapiens
Category: Disease

Summary
Cardiolipin (CL) is an important component of the inner mitochondrial membrane where it constitutes about 20% of the total lipid composition. It is essential for the optimal function of numerous enzymes that are involved in mitochondrial energy metabolism. (Wikipedia) Cardiolipin biosynthesis occurs mainly in the mitochondria, but there also exists an alternative synthesis route for CDP-diacylglycerol that takes place in the endoplasmic reticulum. This second route may supplement this pathway. All membrane-localized enzymes are coloured dark green in the image. First, dihydroxyacetone phosphate (or glycerone phosphate) from glycolysis is used by the cytosolic enzyme glycerol-3-phosphate dehydrogenase [NAD(+)] to synthesize sn-glycerol 3-phosphate. Second, the mitochondrial outer membrane enzyme glycerol-3-phosphate acyltransferase esterifies an acyl-group to the sn-1 position of sn-glycerol 3-phosphate to form 1-acyl-sn-glycerol 3-phosphate (lysophosphatidic acid or LPA). Third, the enzyme 1-acyl-sn-glycerol-3-phosphate acyltransferase converts LPA into phosphatidic acid (PA or 1,2-diacyl-sn-glycerol 3-phosphate) by esterifying an acyl-group to the sn-2 position of the glycerol backbone. PA is then transferred to the inner mitochondrial membrane to continue cardiolipin synthesis. Fourth, magnesium-dependent phosphatidate cytidylyltransferase catalyzes the conversion of PA into CDP-diacylglycerol. Fifth, CDP-diacylglycerol--glycerol-3-phosphate 3-phosphatidyltransferase synthesizes phosphatidylglycerophosphate (PGP). Sixth, phosphatidylglycerophosphatase and protein-tyrosine phosphatase dephosphorylates PGP to form phosphatidylglycerol (PG). Last, cardiolipin synthase catalyzes the synthesis of cardiolipin by transferring a phosphatidyl group from a second CDP-diacylglycerol to PG. It requires a divalent metal cation cofactor. Newly synthesized cardiolipins undergo remodeling, a process carried out by the enzyme tafazzin. A mutated tafazzin gene disrupts this post-synthetic remodeling and causes Barth syndrome (BTHS), an X-linked human disease (PMID: 16973164). BTHS patients seem to lack acyl specificity and consequently, many potential cardiolipin species can exist (PMID: 16226238).

Proteins
Phosphatidate cytidylyltransferase 2 (CDS2, O95674); Cardiolipin synthase (CRLS1, Q9UJA2); CDP-diacylglycerol--glycerol-3-phosphate 3-phosphatidyltransferase, mitochondrial (PGS1, Q32NB8); Glycerol-3-phosphate acyltransferase 1, mitochondrial (GPAM, Q9HCL2); Glycerol-3-phosphate dehydrogenase [NAD(+)], cytoplasmic (GPD1, P21695); Phosphatidylglycerophosphatase and protein-tyrosine phosphatase 1 (PTPMT1, Q8WUK0); 1-acyl-sn-glycerol-3-phosphate acyltransferase epsilon (AGPAT5, Q9NUQ2)

Metabolites
Anteisopentadecanoyl-CoA; CDP-DG(i-14:0/a-15:0); CDP-DG(i-18:0/i-12:0); CL(i-14:0/a-15:0/i-18:0/i-12:0); Coenzyme A; Cytidine monophosphate; Cytidine triphosphate; Dihydroxyacetone phosphate; Glycerol 3-phosphate; Hydrogen Ion; Isotetradecanoyl-CoA; LPA(i-14:0/0:0); NAD; NADH; PA(i-14:0/a-15:0); PG(i-14:0/a-15:0); PGP(i-14:0/a-15:0); Phosphate; Pyrophosphate; Water

Reactions
1. NADH + Dihydroxyacetone phosphate + Hydrogen Ion => NAD + Glycerol 3-phosphate; catalysed by Glycerol-3-phosphate dehydrogenase [NAD(+)], cytoplasmic (GPD1)
2. Isotetradecanoyl-CoA + Glycerol 3-phosphate => Coenzyme A + LPA(i-14:0/0:0); catalysed by Glycerol-3-phosphate acyltransferase 1, mitochondrial (GPAM)
3. LPA(i-14:0/0:0) + Anteisopentadecanoyl-CoA => Coenzyme A + PA(i-14:0/a-15:0); catalysed by 1-acyl-sn-glycerol-3-phosphate acyltransferase epsilon (AGPAT5)
4. Cytidine triphosphate + PA(i-14:0/a-15:0) => CDP-DG(i-14:0/a-15:0) + Pyrophosphate; catalysed by Phosphatidate cytidylyltransferase 2 (CDS2); EC 2.7.7.41
5. CDP-DG(i-14:0/a-15:0) + Glycerol 3-phosphate => Cytidine monophosphate + PGP(i-14:0/a-15:0); catalysed by CDP-diacylglycerol--glycerol-3-phosphate 3-phosphatidyltransferase, mitochondrial (PGS1); EC 2.7.8.5
6. Water + PGP(i-14:0/a-15:0) => PG(i-14:0/a-15:0) + Phosphate; catalysed by Phosphatidylglycerophosphatase and protein-tyrosine phosphatase 1 (PTPMT1)
7. CDP-DG(i-18:0/i-12:0) + PG(i-14:0/a-15:0) => Cytidine monophosphate + CL(i-14:0/a-15:0/i-18:0/i-12:0); catalysed by Cardiolipin synthase (CRLS1)

Linked pathways
Glycolysis via Dihydroxyacetone phosphate

References
PMID 16678169, PMID 21173190, PMID 22409430, PMID 18238778, PMID 16460752, PMID 24549054, PMID 7772607, PMID 14702039, PMID 17974005